Sphingolipid metabolism in Enterococcus faecium ERV1
Subsystem of AGORA2 Enterococcus faecium ERV1, a genome-scale metabolic model of Enterococcus faecium ERV1, version 2.01. It holds 7 reactions and 10 genes.

- N-Acetyl-D-galactosaminyl-1,4-beta-N-acetylneuraminyl-2,3-alpha-D- galactosyl-1,4-beta-D-glucosylceramide + Water <-> N-acetylneuraminate + GA2 in the cytosol. N-Acetyl-D-galactosaminyl-(N-acetylneuraminyl)-D-galactosyl-D-glucosylceramide Hydrolase, encoded by WP_002287583.1 or HMPREF1361_RS10295 or HMPREF1361_RS04985 or WP_002296776.1 or HMPREF1361_RS13160 or HMPREF1361_RS12395.
- beta-D-Galactosyl-1,4-beta-D-glucosylceramide + N-acetylneuraminate <-> alpha-N-acetylneuraminosyl-(2->3)-beta-D-galactosyl-(1->4)-beta-D-glucosylceramide(1-) + Water in the cytosol. (N-Acetylneuraminyl)-D-galactosyl-D-glucosylceramide hydrolase, encoded by WP_002296776.1 or HMPREF1361_RS04985 or HMPREF1361_RS10295 or WP_002287583.1 or HMPREF1361_RS13160 or HMPREF1361_RS12395.
- beta-D-Galactosyl-1,4-beta-D-glucosylceramide + Water <-> D-Galactose + D-glucosyl-N-acylsphingosine in the cytosol. beta-D-Galactosyl-1,4-beta-D-glucosylceramide galactohydrolase, encoded by E6A31_RS07475.
- Digalactosylceramide + Water <-> D-Galactose + D-galactosyl-N-acylsphingosine in the cytosol. Digalactosylceramide galactohydrolase, encoded by WP_002296810.1 or WP_002296814.1.
- beta-D-Galactosyl-1,4-beta-D-glucosylceramide + Water <-> beta D-Galactose + D-glucosyl-N-acylsphingosine in the cytosol. beta-D-Galactosyl-1,4-beta-D-glucosylceramide galactohydrolase, encoded by E6A31_RS07475.
- N-acetylneuraminosyl-D-galactosyl-N-acetyl-D-galactosaminyl-(N-acetylneuraminosyl)-D-galactosyl-D-glucosylceramide dianion + Water -> N-acetylneuraminate + ganglioside GM1 in the cytosol. Sialidase, Cytosol (Neu2), encoded by WP_002296776.1 or HMPREF1361_RS04985 or WP_002287583.1 or HMPREF1361_RS10295 or HMPREF1361_RS12395 or HMPREF1361_RS13160.
- proton + Palmitoyl-CoA (n-C16:0CoA) + L-serine -> (2S)-1-hydroxy-3-oxooctadecan-2-aminium + Carbon dioxide + Coenzyme A in the cytosol. Serine C-Palmitoyltransferase (EC 2.3.1.50), encoded by pflB.